A KEGG organism pathway
Organism: Listeria monocytogenes SLCC2372 (serotype 1/2c) (Prokaryotes > Bacteria > Bacilli > Listeria) (part 1 of 2)
The steps and any description are KEGG's general ones. This genome's genes are matched to them by orthology.

Reaction sequence 1
Step 1: Pyruvate <=> (S)-2-Acetolactate. (S)-2-Acetolactate + CO2 <=> 2 Pyruvate (R00226, EC 2.2.1.6). Catalysed by acetolactate synthase I/II/III large subunit: ilvB (LMOSLCC2372_2050), alsS (LMOSLCC2372_2073); acetolactate synthase I/III small subunit: ilvN (LMOSLCC2372_2051).
Step 2: (S)-2-Acetolactate <=> 3-Hydroxy-3-methyl-2-oxobutanoic acid (R05071, EC 1.1.1.86). Catalysed by ketol-acid reductoisomerase: ilvC (LMOSLCC2372_2052).
Step 3: 3-Hydroxy-3-methyl-2-oxobutanoic acid <=> (R)-2,3-Dihydroxy-3-methylbutanoate. (R)-2,3-Dihydroxy-3-methylbutanoate + NADP+ <=> 3-Hydroxy-3-methyl-2-oxobutanoic acid + NADPH + H+ (R04440, EC 1.1.1.86). Catalysed by ketol-acid reductoisomerase: ilvC.
  Alternative to steps 2-3: (S)-2-Acetolactate => (R)-2,3-Dihydroxy-3-methylbutanoate. (R)-2,3-Dihydroxy-3-methylbutanoate + NADP+ <=> (S)-2-Acetolactate + NADPH + H+ (R04439, EC 1.1.1.86). Catalysed by ketol-acid reductoisomerase: ilvC.
Step 4: (R)-2,3-Dihydroxy-3-methylbutanoate <=> 3-Methyl-2-oxobutanoic acid. (R)-2,3-Dihydroxy-3-methylbutanoate <=> 3-Methyl-2-oxobutanoic acid + H2O (R04441, EC 4.2.1.9). Catalysed by dihydroxy-acid dehydratase: ilvD (LMOSLCC2372_2049).
Step 5: 3-Methyl-2-oxobutanoic acid <=> L-Valine. L-Valine + 2-Oxoglutarate <=> 3-Methyl-2-oxobutanoic acid + L-Glutamate (R01214, EC 2.6.1.42). Catalysed by branched-chain amino acid aminotransferase: ilvE (LMOSLCC2372_0992).
Step 6: New starting compound: 2-Oxobutanoate <=> (S)-2-Aceto-2-hydroxybutanoate. Pyruvate + 2-Oxobutanoate <=> (S)-2-Aceto-2-hydroxybutanoate + CO2 (R08648, EC 2.2.1.6). Catalysed by acetolactate synthase I/II/III large subunit: ilvB, alsS; acetolactate synthase I/III small subunit: ilvN.
Step 7: (S)-2-Aceto-2-hydroxybutanoate <=> (R)-3-Hydroxy-3-methyl-2-oxopentanoate (R05069, EC 1.1.1.86). Catalysed by ketol-acid reductoisomerase: ilvC.
Step 8: (R)-3-Hydroxy-3-methyl-2-oxopentanoate <=> (R)-2,3-Dihydroxy-3-methylpentanoate. (R)-2,3-Dihydroxy-3-methylpentanoate + NADP+ <=> (R)-3-Hydroxy-3-methyl-2-oxopentanoate + NADPH + H+ (R05068, EC 1.1.1.86). Catalysed by ketol-acid reductoisomerase: ilvC.
Step 9: (R)-2,3-Dihydroxy-3-methylpentanoate <=> (S)-3-Methyl-2-oxopentanoic acid. (R)-2,3-Dihydroxy-3-methylpentanoate <=> (S)-3-Methyl-2-oxopentanoic acid + H2O (R05070, EC 4.2.1.9). Catalysed by dihydroxy-acid dehydratase: ilvD.
Step 10: (S)-3-Methyl-2-oxopentanoic acid <=> L-Isoleucine. L-Isoleucine + 2-Oxoglutarate <=> (S)-3-Methyl-2-oxopentanoic acid + L-Glutamate (R02199, EC 2.6.1.42). Catalysed by branched-chain amino acid aminotransferase: ilvE.

Reaction sequence 2
Step 1: 5-Phospho-alpha-D-ribose 1-diphosphate <=> 1-(5-Phospho-D-ribosyl)-ATP. 1-(5-Phospho-D-ribosyl)-ATP + Diphosphate <=> ATP + 5-Phospho-alpha-D-ribose 1-diphosphate (R01071, EC 2.4.2.17). Catalysed by ATP phosphoribosyltransferase: hisG (LMOSLCC2372_0577); ATP phosphoribosyltransferase regulatory subunit: hisZ (LMOSLCC2372_0578).
Step 2: 1-(5-Phospho-D-ribosyl)-ATP <=> Phosphoribosyl-AMP. 1-(5-Phospho-D-ribosyl)-ATP + H2O <=> Phosphoribosyl-AMP + Diphosphate (R04035, EC 3.6.1.31). Catalysed by phosphoribosyl-ATP pyrophosphohydrolase: hisE (LMOSLCC2372_0570).
Step 3: Phosphoribosyl-AMP <=> 5-(5-Phospho-D-ribosylaminoformimino)-1-(5-phosphoribosyl)-imidazole-4-carboxamide. Phosphoribosyl-AMP + H2O <=> 5-(5-Phospho-D-ribosylaminoformimino)-1-(5-phosphoribosyl)-imidazole-4-carboxamide (R04037, EC 3.5.4.19). Catalysed by phosphoribosyl-AMP cyclohydrolase: hisI (LMOSLCC2372_0571).
Step 4: 5-(5-Phospho-D-ribosylaminoformimino)-1-(5-phosphoribosyl)-imidazole-4-carboxamide <=> N-(5'-Phospho-D-1'-ribulosylformimino)-5-amino-1-(5''-phospho-D-ribosyl)-4-imidazolecarboxamide (R04640, EC 5.3.1.16). Catalysed by phosphoribosylformimino-5-aminoimidazole carboxamide ribotide isomerase: hisA (LMOSLCC2372_0573).
Step 5: N-(5'-Phospho-D-1'-ribulosylformimino)-5-amino-1-(5''-phospho-D-ribosyl)-4-imidazolecarboxamide <=> D-erythro-1-(Imidazol-4-yl)glycerol 3-phosphate. N-(5'-Phospho-D-1'-ribulosylformimino)-5-amino-1-(5''-phospho-D-ribosyl)-4-imidazolecarboxamide + L-Glutamine <=> D-erythro-1-(Imidazol-4-yl)glycerol 3-phosphate + 1-(5'-Phosphoribosyl)-5-amino-4-imidazolecarboxamide + L-Glutamate (R04558, EC 4.3.2.10). Catalysed by imidazole glycerol-phosphate synthase subunit HisF: hisF (LMOSLCC2372_0572); imidazole glycerol-phosphate synthase subunit HisH: hisH (LMOSLCC2372_0574).
Step 6: D-erythro-1-(Imidazol-4-yl)glycerol 3-phosphate <=> 3-(Imidazol-4-yl)-2-oxopropyl phosphate. D-erythro-1-(Imidazol-4-yl)glycerol 3-phosphate <=> 3-(Imidazol-4-yl)-2-oxopropyl phosphate + H2O (R03457, EC 4.2.1.19). Catalysed by imidazoleglycerol-phosphate dehydratase: hisB (LMOSLCC2372_0575).
Step 7: 3-(Imidazol-4-yl)-2-oxopropyl phosphate <=> L-Histidinol phosphate. L-Histidinol phosphate + 2-Oxoglutarate <=> 3-(Imidazol-4-yl)-2-oxopropyl phosphate + L-Glutamate (R03243, EC 2.6.1.9). Catalysed by histidinol-phosphate aminotransferase: hisC (LMOSLCC2372_1991).
Step 8: L-Histidinol phosphate <=> L-Histidinol. L-Histidinol phosphate + H2O <=> L-Histidinol + Orthophosphate (R03013, EC 3.1.3.15). Catalysed by histidinol-phosphatase (PHP family): hisJ (LMOSLCC2372_0579).
Step 9: L-Histidinol <=> L-Histidinal. L-Histidinol + NAD+ <=> L-Histidinal + NADH + H+ (R03012, EC 1.1.1.23). Catalysed by histidinol dehydrogenase: hisD (LMOSLCC2372_0576).
Step 10: L-Histidinal <=> L-Histidine. L-Histidinal + H2O + NAD+ <=> L-Histidine + NADH + H+ (R01163, EC 1.1.1.23). Catalysed by histidinol dehydrogenase: hisD.

Reaction sequence 3
Step 1: Chorismate <=> Isochorismate (R01717, EC 5.4.4.2). Catalysed by menaquinone-specific isochorismate synthase: menF (LMOSLCC2372_1741).
Step 2: Isochorismate <=> 2-Succinyl-5-enolpyruvyl-6-hydroxy-3-cyclohexene-1-carboxylate. Isochorismate + 2-Oxoglutarate <=> 2-Succinyl-5-enolpyruvyl-6-hydroxy-3-cyclohexene-1-carboxylate + CO2 (R08165, EC 2.2.1.9). Catalysed by 2-succinyl-5-enolpyruvyl-6-hydroxy-3-cyclohexene-1-carboxylate synthase: menD (LMOSLCC2372_1740).
Step 3: 2-Succinyl-5-enolpyruvyl-6-hydroxy-3-cyclohexene-1-carboxylate <=> (1R,6R)-6-Hydroxy-2-succinylcyclohexa-2,4-diene-1-carboxylate. 2-Succinyl-5-enolpyruvyl-6-hydroxy-3-cyclohexene-1-carboxylate <=> (1R,6R)-6-Hydroxy-2-succinylcyclohexa-2,4-diene-1-carboxylate + Pyruvate (R08166, EC 4.2.99.20). Catalysed by 2-succinyl-6-hydroxy-2,4-cyclohexadiene-1-carboxylate synthase: LMOSLCC2372_1739.
Step 4: (1R,6R)-6-Hydroxy-2-succinylcyclohexa-2,4-diene-1-carboxylate <=> 2-Succinylbenzoate. 2-Succinylbenzoate + H2O <=> (1R,6R)-6-Hydroxy-2-succinylcyclohexa-2,4-diene-1-carboxylate (R04031, EC 4.2.1.113). Catalysed by o-succinylbenzoate synthase: menC (LMOSLCC2372_2583).
Step 5: 2-Succinylbenzoate <=> 2-Succinylbenzoyl-CoA. ATP + 2-Succinylbenzoate + CoA <=> AMP + Diphosphate + 2-Succinylbenzoyl-CoA (R04030, EC 6.2.1.26). Catalysed by o-succinylbenzoate---CoA ligase: menE (LMOSLCC2372_1737).
Step 6: 2-Succinylbenzoyl-CoA <=> 1,4-Dihydroxy-2-naphthoyl-CoA. 2-Succinylbenzoyl-CoA <=> 1,4-Dihydroxy-2-naphthoyl-CoA + H2O (R07263, EC 4.1.3.36). Catalysed by naphthoate synthase: menB (LMOSLCC2372_1738).
Step 7: 1,4-Dihydroxy-2-naphthoyl-CoA <=> 1,4-Dihydroxy-2-naphthoate. 1,4-Dihydroxy-2-naphthoyl-CoA + H2O <=> 1,4-Dihydroxy-2-naphthoate + CoA (R07262, EC 3.1.2.28). Catalysed by 1,4-dihydroxy-2-naphthoyl-CoA hydrolase: LMOSLCC2372_2449.
Step 8: 1,4-Dihydroxy-2-naphthoate + all-trans-Polyprenyl diphosphate <=> Demethylmenaquinol. all-trans-Polyprenyl diphosphate + 1,4-Dihydroxy-2-naphthoate <=> Demethylmenaquinol + Diphosphate + CO2 (R10757, EC 2.5.1.74). Catalysed by 1,4-dihydroxy-2-naphthoate polyprenyltransferase: menA (LMOSLCC2372_1742).
Step 9: Demethylmenaquinol <=> Menaquinol. Demethylmenaquinol + S-Adenosyl-L-methionine <=> Menaquinol + S-Adenosyl-L-homocysteine (R09736, EC 2.1.1.163). Catalysed by demethylmenaquinone methyltransferase / 2-methoxy-6-polyprenyl-1,4-benzoquinol methylase: menH (LMOSLCC2372_1997).

Reaction sequence 4
Step 1: D-Glyceraldehyde 3-phosphate + Pyruvate <=> 1-Deoxy-D-xylulose 5-phosphate. Pyruvate + D-Glyceraldehyde 3-phosphate <=> 1-Deoxy-D-xylulose 5-phosphate + CO2 (R05636, EC 2.2.1.7). Catalysed by 1-deoxy-D-xylulose-5-phosphate synthase: dxs (LMOSLCC2372_1426).
Step 2: 1-Deoxy-D-xylulose 5-phosphate <=> 2-C-Methyl-D-erythritol 4-phosphate. 2-C-Methyl-D-erythritol 4-phosphate + NADP+ <=> 1-Deoxy-D-xylulose 5-phosphate + NADPH + H+ (R05688, EC 1.1.1.267). Catalysed by 1-deoxy-D-xylulose-5-phosphate reductoisomerase: dxr (LMOSLCC2372_1378).
Step 3: 2-C-Methyl-D-erythritol 4-phosphate <=> 4-(Cytidine 5'-diphospho)-2-C-methyl-D-erythritol. 2-C-Methyl-D-erythritol 4-phosphate + CTP <=> 4-(Cytidine 5'-diphospho)-2-C-methyl-D-erythritol + Diphosphate (R05633, EC 2.7.7.60). Catalysed by 2-C-methyl-D-erythritol 4-phosphate cytidylyltransferase: ispD (LMOSLCC2372_0237).
Step 4: 4-(Cytidine 5'-diphospho)-2-C-methyl-D-erythritol <=> 2-Phospho-4-(cytidine 5'-diphospho)-2-C-methyl-D-erythritol. 4-(Cytidine 5'-diphospho)-2-C-methyl-D-erythritol + ATP <=> 2-Phospho-4-(cytidine 5'-diphospho)-2-C-methyl-D-erythritol + ADP (R05634, EC 2.7.1.148). Catalysed by 4-diphosphocytidyl-2-C-methyl-D-erythritol kinase: ispE (LMOSLCC2372_0191).
Step 5: 2-Phospho-4-(cytidine 5'-diphospho)-2-C-methyl-D-erythritol <=> 2-C-Methyl-D-erythritol 2,4-cyclodiphosphate. 2-Phospho-4-(cytidine 5'-diphospho)-2-C-methyl-D-erythritol <=> 2-C-Methyl-D-erythritol 2,4-cyclodiphosphate + CMP (R05637, EC 4.6.1.12). Catalysed by 2-C-methyl-D-erythritol 2,4-cyclodiphosphate synthase: ispF (LMOSLCC2372_0238).
Step 6: 2-C-Methyl-D-erythritol 2,4-cyclodiphosphate <=> 1-Hydroxy-2-methyl-2-butenyl 4-diphosphate. 2-C-Methyl-D-erythritol 2,4-cyclodiphosphate + 2 Reduced ferredoxin <=> 1-Hydroxy-2-methyl-2-butenyl 4-diphosphate + H2O + 2 Oxidized ferredoxin (R08689, EC 1.17.7.1). Catalysed by (E)-4-hydroxy-3-methylbut-2-enyl-diphosphate synthase: ispG (LMOSLCC2372_1503). Alternatively: 1-Hydroxy-2-methyl-2-butenyl 4-diphosphate + H2O + Oxidized flavodoxin <=> 2-C-Methyl-D-erythritol 2,4-cyclodiphosphate + Reduced flavodoxin (R10859, EC 1.17.7.3). Catalysed by (E)-4-hydroxy-3-methylbut-2-enyl-diphosphate synthase: ispG.
Step 7: 1-Hydroxy-2-methyl-2-butenyl 4-diphosphate <=> Isopentenyl diphosphate. 1-Hydroxy-2-methyl-2-butenyl 4-diphosphate + 2 Reduced ferredoxin + 2 H+ <=> Isopentenyl diphosphate + 2 Oxidized ferredoxin + H2O (R05884, EC 1.17.7.4). Catalysed by 4-hydroxy-3-methylbut-2-en-1-yl diphosphate reductase: ispH (LMOSLCC2372_1513).
Step 8: Isopentenyl diphosphate <=> Dimethylallyl diphosphate (R01123, EC 5.3.3.2). Catalysed by isopentenyl-diphosphate Delta-isomerase: fni (LMOSLCC2372_1444).

Reaction sequence 5
Step 1: Phosphoenolpyruvate + D-Erythrose 4-phosphate <=> 2-Dehydro-3-deoxy-D-arabino-heptonate 7-phosphate. Phosphoenolpyruvate + D-Erythrose 4-phosphate + H2O <=> 2-Dehydro-3-deoxy-D-arabino-heptonate 7-phosphate + Orthophosphate (R01826, EC 2.5.1.54). Catalysed by 3-deoxy-7-phosphoheptulonate synthase / chorismate mutase: LMOSLCC2372_1665.
Step 2: 2-Dehydro-3-deoxy-D-arabino-heptonate 7-phosphate <=> 3-Dehydroquinate. 2-Dehydro-3-deoxy-D-arabino-heptonate 7-phosphate <=> 3-Dehydroquinate + Orthophosphate (R03083, EC 4.2.3.4). Catalysed by 3-dehydroquinate synthase: aroB (LMOSLCC2372_1993).
Step 3: 3-Dehydroquinate <=> 3-Dehydroshikimate. 3-Dehydroquinate <=> 3-Dehydroshikimate + H2O (R03084, EC 4.2.1.10). Catalysed by 3-dehydroquinate dehydratase I: aroD (LMOSLCC2372_0499).
Step 4: 3-Dehydroshikimate <=> Shikimate. Shikimate + NADP+ <=> 3-Dehydroshikimate + NADPH + H+ (R02413, EC 1.1.1.25). Catalysed by shikimate dehydrogenase: aroE-2 (LMOSLCC2372_1552).
Step 5: Shikimate <=> Shikimate 3-phosphate. ATP + Shikimate <=> ADP + Shikimate 3-phosphate (R02412, EC 2.7.1.71). Catalysed by shikimate kinase: aroK (LMOSLCC2372_1815).
Step 6: Shikimate 3-phosphate <=> 5-O-(1-Carboxyvinyl)-3-phosphoshikimate. Phosphoenolpyruvate + Shikimate 3-phosphate <=> Orthophosphate + 5-O-(1-Carboxyvinyl)-3-phosphoshikimate (R03460, EC 2.5.1.19). Catalysed by 3-phosphoshikimate 1-carboxyvinyltransferase: aroA (LMOSLCC2372_1989).
Step 7: 5-O-(1-Carboxyvinyl)-3-phosphoshikimate <=> Chorismate. 5-O-(1-Carboxyvinyl)-3-phosphoshikimate <=> Chorismate + Orthophosphate (R01714, EC 4.2.3.5). Catalysed by chorismate synthase: aroC (LMOSLCC2372_1994).

Reaction sequence 6
Step 1: Chorismate <=> Anthranilate. Chorismate + Ammonia <=> Anthranilate + Pyruvate + H2O (R00985, EC 4.1.3.27). Catalysed by anthranilate synthase component I: trpE (LMOSLCC2372_1698); anthranilate synthase component II: trpG (LMOSLCC2372_1697). Alternatively: Chorismate + L-Glutamine <=> Anthranilate + Pyruvate + L-Glutamate (R00986, EC 4.1.3.27). Catalysed by anthranilate synthase component I: trpE; anthranilate synthase component II: trpG.
Step 2: Anthranilate <=> N-(5-Phospho-D-ribosyl)anthranilate. N-(5-Phospho-D-ribosyl)anthranilate + Diphosphate <=> Anthranilate + 5-Phospho-alpha-D-ribose 1-diphosphate (R01073, EC 2.4.2.18). Catalysed by anthranilate phosphoribosyltransferase: trpD (LMOSLCC2372_1696).
Step 3: N-(5-Phospho-D-ribosyl)anthranilate <=> 1-(2-Carboxyphenylamino)-1-deoxy-D-ribulose 5-phosphate (R03509, EC 5.3.1.24). Catalysed by phosphoribosylanthranilate isomerase: trpF (LMOSLCC2372_1694).
Step 4: 1-(2-Carboxyphenylamino)-1-deoxy-D-ribulose 5-phosphate <=> Indoleglycerol phosphate. 1-(2-Carboxyphenylamino)-1-deoxy-D-ribulose 5-phosphate <=> Indoleglycerol phosphate + CO2 + H2O (R03508, EC 4.1.1.48). Catalysed by indole-3-glycerol phosphate synthase: trpC (LMOSLCC2372_1695).
Step 5: Indoleglycerol phosphate <=> L-Tryptophan. L-Serine + Indoleglycerol phosphate <=> L-Tryptophan + D-Glyceraldehyde 3-phosphate + H2O (R02722, EC 4.2.1.20). Catalysed by tryptophan synthase alpha chain: trpA (LMOSLCC2372_1692); tryptophan synthase beta chain: trpB (LMOSLCC2372_1693).

Reaction sequence 7
Step 1: L-Aspartate <=> 4-Phospho-L-aspartate. ATP + L-Aspartate <=> ADP + 4-Phospho-L-aspartate (R00480, EC 2.7.2.4). Catalysed by aspartate kinase: LMOSLCC2372_1231, dapG (LMOSLCC2372_1497), LMOSLCC2372_2437.
Step 2: 4-Phospho-L-aspartate <=> L-Aspartate 4-semialdehyde. L-Aspartate 4-semialdehyde + Orthophosphate + NADP+ <=> 4-Phospho-L-aspartate + NADPH + H+ (R02291, EC 1.2.1.11). Catalysed by aspartate-semialdehyde dehydrogenase: asd (LMOSLCC2372_1498).
Step 3: L-Aspartate 4-semialdehyde <=> L-Homoserine. L-Homoserine + NAD+ <=> L-Aspartate 4-semialdehyde + NADH + H+ (R01773, EC 1.1.1.3). Catalysed by homoserine dehydrogenase: hom (LMOSLCC2372_2611). Alternatively: L-Homoserine + NADP+ <=> L-Aspartate 4-semialdehyde + NADPH + H+ (R01775, EC 1.1.1.3). Catalysed by homoserine dehydrogenase: hom.
Step 4: L-Homoserine <=> O-Phospho-L-homoserine. ATP + L-Homoserine <=> ADP + O-Phospho-L-homoserine (R01771, EC 2.7.1.39). Catalysed by homoserine kinase: thrB (LMOSLCC2372_2609).
Step 5: O-Phospho-L-homoserine <=> L-Threonine. O-Phospho-L-homoserine + H2O <=> L-Threonine + Orthophosphate (R01466, EC 4.2.3.1). Catalysed by threonine synthase: thrC (LMOSLCC2372_2610).

Reaction sequence 8
Step 1: L-Valine <=> 3-Methyl-2-oxobutanoic acid. Reaction R01214 (ilvE), as in step 5 of reaction sequence 1.
Step 2: 3-Methyl-2-oxobutanoic acid <=> 2-Dehydropantoate. 5,10-Methylenetetrahydrofolate + 3-Methyl-2-oxobutanoic acid + H2O <=> Tetrahydrofolate + 2-Dehydropantoate (R01226, EC 2.1.2.11). Catalysed by 3-methyl-2-oxobutanoate hydroxymethyltransferase: panB (LMOSLCC2372_1968).
Step 3: 2-Dehydropantoate <=> (R)-Pantoate. (R)-Pantoate + NADP+ <=> 2-Dehydropantoate + NADPH + H+ (R02472, EC 1.1.1.169). Catalysed by 2-dehydropantoate 2-reductase: panE (LMOSLCC2372_2112).
Step 4: New starting compound: L-Aspartate <=> beta-Alanine. L-Aspartate <=> beta-Alanine + CO2 (R00489, EC 4.1.1.11, 4.1.1.15). Catalysed by aspartate 1-decarboxylase: panD (LMOSLCC2372_1966); glutamate decarboxylase: LMOSLCC2372_0451, gadG (LMOSLCC2372_2426), gadB (LMOSLCC2372_2496).
Step 5: (R)-Pantoate + beta-Alanine <=> Pantothenate. ATP + (R)-Pantoate + beta-Alanine <=> AMP + Diphosphate + Pantothenate (R02473, EC 6.3.2.1). Catalysed by pantoate--beta-alanine ligase: panC (LMOSLCC2372_1967).

Reaction sequence 9
Step 1: 3-Methyl-2-oxobutanoic acid + Acetyl-CoA <=> alpha-Isopropylmalate. alpha-Isopropylmalate + CoA <=> Acetyl-CoA + 3-Methyl-2-oxobutanoic acid + H2O (R01213, EC 2.3.3.13). Catalysed by 2-isopropylmalate synthase: leuA (LMOSLCC2372_2053).
Step 2: alpha-Isopropylmalate <=> (2R,3S)-3-Isopropylmalate. alpha-Isopropylmalate <=> 2-Isopropylmaleate + H2O (R03968, EC 4.2.1.33). Catalysed by 3-isopropylmalate/(R)-2-methylmalate dehydratase large subunit: leuC (LMOSLCC2372_2055); 3-isopropylmalate/(R)-2-methylmalate dehydratase small subunit: leuD (LMOSLCC2372_2056). Then: (2R,3S)-3-Isopropylmalate <=> 2-Isopropylmaleate + H2O (R04001, EC 4.2.1.33). Catalysed by 3-isopropylmalate/(R)-2-methylmalate dehydratase large subunit: leuC; 3-isopropylmalate/(R)-2-methylmalate dehydratase small subunit: leuD.
Step 3: (2R,3S)-3-Isopropylmalate => 4-Methyl-2-oxopentanoate. (2R,3S)-3-Isopropylmalate + NAD+ <=> (2S)-2-Isopropyl-3-oxosuccinate + NADH + H+ (R04426, EC 1.1.1.85). Catalysed by 3-isopropylmalate dehydrogenase: leuB (LMOSLCC2372_2054). Then: 4-Methyl-2-oxopentanoate + CO2 <=> (2S)-2-Isopropyl-3-oxosuccinate (R01652). Non-enzymatic.

Reaction sequence 10
Step 1: D-Glucose 1-phosphate <=> dTDP-glucose. dTTP + D-Glucose 1-phosphate <=> Diphosphate + dTDP-glucose (R02328, EC 2.7.7.24). Catalysed by glucose-1-phosphate thymidylyltransferase: rfbA (LMOSLCC2372_1095).
Step 2: dTDP-glucose <=> dTDP-4-oxo-6-deoxy-D-glucose. dTDP-glucose <=> dTDP-4-oxo-6-deoxy-D-glucose + H2O (R06513, EC 4.2.1.46). Catalysed by dTDP-glucose 4,6-dehydratase: rfbB (LMOSLCC2372_1097).
Step 3: dTDP-4-oxo-6-deoxy-D-glucose <=> dTDP-4-dehydro-beta-L-rhamnose (R06514, EC 5.1.3.13). Catalysed by dTDP-4-dehydrorhamnose 3,5-epimerase: rfbC (LMOSLCC2372_1096).
Step 4: dTDP-4-dehydro-beta-L-rhamnose <=> dTDP-L-rhamnose. dTDP-L-rhamnose + NADP+ <=> dTDP-4-dehydro-beta-L-rhamnose + NADPH + H+ (R02777, EC 1.1.1.133). Catalysed by dTDP-4-dehydrorhamnose reductase: rfbD (LMOSLCC2372_1098).

Reaction sequence 11
Step 1: Dimethylallyl diphosphate + Isopentenyl diphosphate <=> Geranyl diphosphate. Dimethylallyl diphosphate + Isopentenyl diphosphate <=> Diphosphate + Geranyl diphosphate (R01658, EC 2.5.1.1). Catalysed by geranylgeranyl diphosphate synthase, type II: LMOSLCC2372_1424.
Step 2: Geranyl diphosphate + Isopentenyl diphosphate <=> trans,trans-Farnesyl diphosphate. Geranyl diphosphate + Isopentenyl diphosphate <=> Diphosphate + trans,trans-Farnesyl diphosphate (R02003, EC 2.5.1.10). Catalysed by geranylgeranyl diphosphate synthase, type II: LMOSLCC2372_1424.
Step 3: trans,trans-Farnesyl diphosphate + Isopentenyl diphosphate <=> Geranylgeranyl diphosphate. trans,trans-Farnesyl diphosphate + Isopentenyl diphosphate <=> Diphosphate + Geranylgeranyl diphosphate (R02061, EC 2.5.1.29). Catalysed by geranylgeranyl diphosphate synthase, type II: LMOSLCC2372_1424.

Reaction sequence 12
Step 1: L-Serine <=> O-Acetyl-L-serine. L-Serine + Acetyl-CoA <=> O-Acetyl-L-serine + CoA (R00586, EC 2.3.1.30). Catalysed by serine O-acetyltransferase: cysE (LMOSLCC2372_0240).
Step 2: O-Acetyl-L-serine + Hydrogen sulfide <=> L-Cysteine. O-Acetyl-L-serine + Hydrogen sulfide <=> L-Cysteine + Acetate (R00897, EC 2.5.1.47). Catalysed by cysteine synthase: cysK (LMOSLCC2372_0224).

Reaction sequence 13 (genes listed for only part of it)
Step 1: L-Glutamate <=> L-Glutamyl-tRNA(Glu). Reaction R05578. No gene is listed for this step.
Step 2: L-Glutamyl-tRNA(Glu) <=> (S)-4-Amino-5-oxopentanoate. L-Glutamyl-tRNA(Glu) + NADPH + H+ <=> (S)-4-Amino-5-oxopentanoate + tRNA(Glu) + NADP+ (R04109, EC 1.2.1.70). Catalysed by glutamyl-tRNA reductase: hemA (LMOSLCC2372_1620).
Step 3: (S)-4-Amino-5-oxopentanoate <=> 5-Aminolevulinate. 5-Aminolevulinate <=> (S)-4-Amino-5-oxopentanoate (R02272, EC 5.4.3.8). Catalysed by glutamate-1-semialdehyde 2,1-aminomutase: hemL (LMOSLCC2372_1616), gsaB (LMOSLCC2372_1751).
Step 4: 5-Aminolevulinate <=> Porphobilinogen. 2 5-Aminolevulinate <=> Porphobilinogen + 2 H2O (R00036, EC 4.2.1.24). Catalysed by porphobilinogen synthase: hemB (LMOSLCC2372_1617).
Step 5: Porphobilinogen <=> Hydroxymethylbilane. 4 Porphobilinogen + H2O <=> Hydroxymethylbilane + 4 Ammonia (R00084, EC 2.5.1.61). Catalysed by hydroxymethylbilane synthase: hemC (LMOSLCC2372_1619).
Step 6: Hydroxymethylbilane <=> Uroporphyrinogen III. Hydroxymethylbilane <=> Uroporphyrinogen III + H2O (R03165, EC 4.2.1.75). Catalysed by uroporphyrinogen-III synthase: hemD (LMOSLCC2372_1618); uroporphyrinogen III methyltransferase / synthase: cobA (LMOSLCC2372_1197).
Step 7: Uroporphyrinogen III <=> Coproporphyrinogen III. Uroporphyrinogen III <=> Coproporphyrinogen III + 4 CO2 (R03197, EC 4.1.1.37). Catalysed by uroporphyrinogen decarboxylase: hemE (LMOSLCC2372_2280).
Step 8: Coproporphyrinogen III <=> Protoporphyrinogen IX. Coproporphyrinogen III + 2 S-Adenosyl-L-methionine <=> Protoporphyrinogen IX + 2 CO2 + 2 L-Methionine + 2 5'-Deoxyadenosine (R06895, EC 1.3.98.3). Catalysed by oxygen-independent coproporphyrinogen III oxidase: hemN (LMOSLCC2372_1538).
Step 9: Protoporphyrinogen IX <=> Protoporphyrin. Protoporphyrinogen IX + 3 Oxygen <=> Protoporphyrin + 3 Hydrogen peroxide (R03222, EC 1.3.3.4). Catalysed by protoporphyrinogen/coproporphyrinogen III oxidase: hemG (LMOSLCC2372_0896).
Step 10: Protoporphyrin <=> Heme. Protoporphyrin + Fe2+ <=> Heme + 2 H+ (R00310, EC 4.98.1.1). Catalysed by protoporphyrin/coproporphyrin ferrochelatase: hemH (LMOSLCC2372_2279).

Reaction sequence 14 (genes listed for only part of it)
Step 1: L-Aspartate <=> 4-Phospho-L-aspartate. Reaction R00480 (LMOSLCC2372_1231, dapG, LMOSLCC2372_2437), as in step 1 of reaction sequence 7.
Step 2: 4-Phospho-L-aspartate <=> L-Aspartate 4-semialdehyde. Reaction R02291 (asd), as in step 2 of reaction sequence 7.
Step 3: L-Aspartate 4-semialdehyde <=> (2S,4S)-4-Hydroxy-2,3,4,5-tetrahydrodipicolinate. L-Aspartate 4-semialdehyde + Pyruvate <=> (2S,4S)-4-Hydroxy-2,3,4,5-tetrahydrodipicolinate + H2O (R10147, EC 4.3.3.7). Catalysed by 4-hydroxy-tetrahydrodipicolinate synthase: dapA (LMOSLCC2372_1496).
Step 4: (2S,4S)-4-Hydroxy-2,3,4,5-tetrahydrodipicolinate <=> 2,3,4,5-Tetrahydrodipicolinate. 2,3,4,5-Tetrahydrodipicolinate + NAD+ + H2O <=> (2S,4S)-4-Hydroxy-2,3,4,5-tetrahydrodipicolinate + NADH + H+ (R04198, EC 1.17.1.8). Catalysed by 4-hydroxy-tetrahydrodipicolinate reductase: dapB (LMOSLCC2372_1973). Alternatively: 2,3,4,5-Tetrahydrodipicolinate + NADP+ + H2O <=> (2S,4S)-4-Hydroxy-2,3,4,5-tetrahydrodipicolinate + NADPH + H+ (R04199, EC 1.17.1.8). Catalysed by 4-hydroxy-tetrahydrodipicolinate reductase: dapB.
Step 5: 2,3,4,5-Tetrahydrodipicolinate <=> LL-2,6-Diaminoheptanedioate. Reaction R07613. No gene is listed for this step.
Step 6: LL-2,6-Diaminoheptanedioate <=> meso-2,6-Diaminoheptanedioate (R02735, EC 5.1.1.7). Catalysed by diaminopimelate epimerase: dapF (LMOSLCC2372_2085).
Step 7: meso-2,6-Diaminoheptanedioate <=> L-Lysine. meso-2,6-Diaminoheptanedioate <=> L-Lysine + CO2 (R00451, EC 4.1.1.20). Catalysed by diaminopimelate decarboxylase: lysA (LMOSLCC2372_2018).

Reaction sequence 15 (genes listed for only part of it)
Step 1: L-Glutamyl-tRNA(Glu) <=> (S)-4-Amino-5-oxopentanoate. Reaction R04109 (hemA), as in step 2 of reaction sequence 13.
Step 2: (S)-4-Amino-5-oxopentanoate <=> 5-Aminolevulinate. Reaction R02272 (hemL, gsaB), as in step 3 of reaction sequence 13.
Step 3: 5-Aminolevulinate <=> Porphobilinogen. Reaction R00036 (hemB), as in step 4 of reaction sequence 13.
Step 4: Porphobilinogen <=> Hydroxymethylbilane. Reaction R00084 (hemC), as in step 5 of reaction sequence 13.
Step 5: Hydroxymethylbilane <=> Uroporphyrinogen III. Reaction R03165 (hemD, cobA), as in step 6 of reaction sequence 13.
Step 6: Uroporphyrinogen III <=> Precorrin 2. 2 S-Adenosyl-L-methionine + Uroporphyrinogen III <=> 2 S-Adenosyl-L-homocysteine + Precorrin 2 (R03194, EC 2.1.1.107). Catalysed by uroporphyrinogen III methyltransferase / synthase: cobA.
Step 7: Precorrin 2 <=> Sirohydrochlorin. Precorrin 2 + NAD+ <=> Sirohydrochlorin + NADH + H+ (R03947, EC 1.3.1.76). Catalysed by precorrin-2 dehydrogenase: LMOSLCC2372_1136.
Step 8: Sirohydrochlorin <=> Siroheme. Reaction R02864. No gene is listed for this step.

Reaction sequence 16 (genes listed for only part of it)
Step 1: Acetyl-CoA <=> Acetoacetyl-CoA. 2 Acetyl-CoA <=> CoA + Acetoacetyl-CoA (R00238, EC 2.3.1.9). Catalysed by acetyl-CoA C-acetyltransferase: LMOSLCC2372_1475.
Step 2: Acetoacetyl-CoA + Acetyl-CoA <=> (S)-3-Hydroxy-3-methylglutaryl-CoA. (S)-3-Hydroxy-3-methylglutaryl-CoA + CoA <=> Acetyl-CoA + H2O + Acetoacetyl-CoA (R01978, EC 2.3.3.10). Catalysed by hydroxymethylglutaryl-CoA synthase: mvaS (LMOSLCC2372_1476).
Step 3: (S)-3-Hydroxy-3-methylglutaryl-CoA <=> (R)-Mevalonate. Reaction R02082. No gene is listed for this step.
Step 4: (R)-Mevalonate <=> (R)-5-Phosphomevalonate. ATP + (R)-Mevalonate <=> ADP + (R)-5-Phosphomevalonate (R02245, EC 2.7.1.36). Catalysed by mevalonate kinase: mvk (LMOSLCC2372_0011).
Step 5: (R)-5-Phosphomevalonate <=> (R)-5-Diphosphomevalonate. ATP + (R)-5-Phosphomevalonate <=> ADP + (R)-5-Diphosphomevalonate (R03245, EC 2.7.4.2). Catalysed by phosphomevalonate kinase: LMOSLCC2372_0012.
Step 6: (R)-5-Diphosphomevalonate <=> Isopentenyl diphosphate. Reaction R01121. No gene is listed for this step.
Step 7: Isopentenyl diphosphate <=> Dimethylallyl diphosphate. Reaction R01123 (fni), as in step 8 of reaction sequence 4.

Reaction sequence 17 (genes listed for only part of it)
Step 1: Ammonia <=> L-Glutamine. ATP + L-Glutamate + Ammonia <=> ADP + Orthophosphate + L-Glutamine (R00253, EC 6.3.1.2). Catalysed by glutamine synthetase: glnA (LMOSLCC2372_1360).
Step 2: L-Glutamine <=> Carbamoyl phosphate. 2 ATP + L-Glutamine + HCO3- + H2O <=> 2 ADP + Orthophosphate + L-Glutamate + Carbamoyl phosphate (R00575, EC 6.3.5.5). Catalysed by carbamoyl-phosphate synthase large subunit: carB (LMOSLCC2372_1901); carbamoyl-phosphate synthase small subunit: carA (LMOSLCC2372_1902).
Step 3: Carbamoyl phosphate <=> L-Citrulline. Carbamoyl phosphate + L-Ornithine <=> Orthophosphate + L-Citrulline (R01398, EC 2.1.3.3). Catalysed by ornithine carbamoyltransferase: argF (LMOSLCC2372_1652).
Step 4: L-Citrulline <=> N-(L-Arginino)succinate. ATP + L-Citrulline + L-Aspartate <=> AMP + Diphosphate + N-(L-Arginino)succinate (R01954, EC 6.3.4.5). Catalysed by argininosuccinate synthase: argG (LMOSLCC2372_2157).
Step 5: N-(L-Arginino)succinate <=> L-Arginine. N-(L-Arginino)succinate <=> Fumarate + L-Arginine (R01086, EC 4.3.2.1). Catalysed by argininosuccinate lyase: argH (LMOSLCC2372_2158).
Step 6: L-Arginine <=> CO2 + Ammonia. Reaction R13308. No gene is listed for this step.

Reaction sequence 18
Step 1: Chorismate <=> Prephenate (R01715, EC 5.4.99.5). Catalysed by chorismate mutase: aroH (LMOSLCC2372_1992); 3-deoxy-7-phosphoheptulonate synthase / chorismate mutase: LMOSLCC2372_1665.
Step 2: Prephenate <=> Phenylpyruvate. Prephenate <=> Phenylpyruvate + H2O + CO2 (R01373, EC 4.2.1.51). Catalysed by prephenate dehydratase: pheA (LMOSLCC2372_1598).
Step 3: Phenylpyruvate <=> L-Phenylalanine. L-Phenylalanine + 2-Oxoglutarate <=> Phenylpyruvate + L-Glutamate (R00694, EC 2.6.1.1, 2.6.1.9). Catalysed by aspartate aminotransferase: aspB-1 (LMOSLCC2372_1963); histidinol-phosphate aminotransferase: hisC.

Further reactions
  15-cis-Phytoene <=> all-trans-Phytofluene. 15-cis-Phytoene + Acceptor <=> all-trans-Phytofluene + Reduced acceptor (R09692, EC 1.3.99.28, 1.3.99.29, 1.3.99.31). Catalysed by phytoene desaturase: LMOSLCC2372_1014.
  all-trans-Phytofluene <=> all-trans-zeta-Carotene. all-trans-Phytofluene + Acceptor <=> all-trans-zeta-Carotene + Reduced acceptor (R04787, EC 1.3.99.28, 1.3.99.29, 1.3.99.31). Catalysed by phytoene desaturase: LMOSLCC2372_1014.
  all-trans-zeta-Carotene <=> all-trans-Neurosporene. all-trans-zeta-Carotene + Reduced acceptor + Oxygen <=> all-trans-Neurosporene + 2 H2O + Acceptor (R04798, EC 1.3.99.26, 1.3.99.28, 1.3.99.31). Catalysed by phytoene desaturase: LMOSLCC2372_1014.
  all-trans-Neurosporene <=> Lycopene. all-trans-Neurosporene + Reduced acceptor + Oxygen <=> Lycopene + Acceptor + 2 H2O (R04800, EC 1.3.99.26, 1.3.99.31). Catalysed by phytoene desaturase: LMOSLCC2372_1014.
  (S)-3-Hydroxy-3-methylglutaryl-CoA <=> (R)-Mevalonate. (R)-Mevalonate + CoA + 2 NAD+ <=> (S)-3-Hydroxy-3-methylglutaryl-CoA + 2 NADH + 2 H+ (R02081, EC 1.1.1.88). Catalysed by hydroxymethylglutaryl-CoA reductase: LMOSLCC2372_0835.
  Hydrogen peroxide <=> Oxygen. 2 Hydrogen peroxide <=> Oxygen + 2 H2O (R00009, EC 1.11.1.6). Catalysed by catalase: kat (LMOSLCC2372_2864).
  Glycine <=> L-Serine. 5,10-Methylenetetrahydrofolate + Glycine + H2O <=> Tetrahydrofolate + L-Serine (R00945, EC 2.1.2.1). Catalysed by glycine hydroxymethyltransferase: glyA (LMOSLCC2372_2602).
  Glycine <=> Ammonia. Glycine + Tetrahydrofolate + NAD+ <=> 5,10-Methylenetetrahydrofolate + Ammonia + CO2 + NADH + H+ (R01221, EC 1.4.1.27). Catalysed by glycine cleavage system P protein (glycine dehydrogenase) subunit 1: gcvP1 (LMOSLCC2372_1410); glycine cleavage system P protein (glycine dehydrogenase) subunit 2: gcvP2 (LMOSLCC2372_1411); dihydrolipoyl dehydrogenase: pdhD (LMOSLCC2372_1069), LMOSLCC2372_1432; glycine cleavage system T protein (aminomethyltransferase): gcvT (LMOSLCC2372_1409); glycine cleavage system H protein: gcvH (LMOSLCC2372_2487).
  5-Amino-6-(5'-phospho-D-ribitylamino)uracil <=> 5-Amino-6-(1-D-ribitylamino)uracil. 5-Amino-6-(5'-phospho-D-ribitylamino)uracil + H2O <=> 5-Amino-6-(1-D-ribitylamino)uracil + Orthophosphate (R07280, EC 3.1.3.104). Catalysed by 5-amino-6-(5-phospho-D-ribitylamino)uracil phosphatase: LMOSLCC2372_2330.
  Riboflavin <=> FMN. ATP + Riboflavin <=> ADP + FMN (R00549, EC 2.7.1.26). Catalysed by riboflavin kinase / FMN adenylyltransferase: ribF (LMOSLCC2372_1390).
  FMN <=> FAD. ATP + FMN <=> Diphosphate + FAD (R00161, EC 2.7.7.2). Catalysed by riboflavin kinase / FMN adenylyltransferase: ribF.
  2-Methoxy-6-all-trans-polyprenyl-1,4-benzoquinol <=> 5-Methoxy-2-methyl-3-(all-trans-polyprenyl)benzene-1,4-diol. S-Adenosyl-L-methionine + 2-Methoxy-6-all-trans-polyprenyl-1,4-benzoquinol <=> S-Adenosyl-L-homocysteine + 5-Methoxy-2-methyl-3-(all-trans-polyprenyl)benzene-1,4-diol (R09737, EC 2.1.1.201). Catalysed by demethylmenaquinone methyltransferase / 2-methoxy-6-polyprenyl-1,4-benzoquinol methylase: menH.
  D-Fructose 6-phosphate <=> D-Mannose 6-phosphate. D-Mannose 6-phosphate <=> D-Fructose 6-phosphate (R00772, EC 5.3.1.8). Catalysed by mannose-6-phosphate isomerase: manA (LMOSLCC2372_2178).
  D-Mannose 6-phosphate <=> D-Mannose 1-phosphate (R01818, EC 5.4.2.8). Catalysed by phosphomannomutase: LMOSLCC2372_0876.
  Anthraniloyl-CoA <=> 2-Methylquinolin-4-ol. Anthraniloyl-CoA + 2 Malonyl-CoA <=> 2-Methylquinolin-4-ol + 3 CO2 + 3 CoA (R12049, EC 2.3.1.-). Catalysed by acyl carrier protein: acpA (LMOSLCC2372_1872).
  Indoleglycerol phosphate <=> Indole. Indoleglycerol phosphate <=> Indole + D-Glyceraldehyde 3-phosphate (R02340, EC 4.2.1.20). Catalysed by tryptophan synthase alpha chain: trpA; tryptophan synthase beta chain: trpB.
  L-Methionine <=> S-Adenosyl-L-methionine. Orthophosphate + Diphosphate + S-Adenosyl-L-methionine <=> ATP + L-Methionine + H2O (R00177, EC 2.5.1.6). Catalysed by S-adenosylmethionine synthetase: metK (LMOSLCC2372_1729).
  Acetyl-CoA + Oxaloacetate <=> Citrate. Citrate + CoA <=> Acetyl-CoA + H2O + Oxaloacetate (R00351, EC 2.3.3.1, 2.3.3.5). Catalysed by citrate synthase: citZ (LMOSLCC2372_1630).
  Citrate <=> cis-Aconitate. Citrate <=> cis-Aconitate + H2O (R01325, EC 4.2.1.3). Catalysed by aconitate hydratase: acnA (LMOSLCC2372_1707).
  cis-Aconitate <=> Isocitrate. Isocitrate <=> cis-Aconitate + H2O (R01900, EC 4.2.1.3). Catalysed by aconitate hydratase: acnA.
  Fe-coproporphyrin III <=> Heme. Fe-coproporphyrin III + 2 Hydrogen peroxide <=> Heme + 2 CO2 + 4 H2O (R11522, EC 1.3.98.5). Catalysed by hydrogen peroxide-dependent heme synthase: LMOSLCC2372_2181.
  L-Arogenate <=> L-Phenylalanine. L-Arogenate <=> L-Phenylalanine + H2O + CO2 (R00691, EC 4.2.1.51). Catalysed by prephenate dehydratase: pheA.
  L-Glutamate + L-Cysteine => gamma-L-Glutamyl-L-cysteine. ATP + L-Glutamate + L-Cysteine <=> ADP + Orthophosphate + gamma-L-Glutamyl-L-cysteine (R00894, EC 6.3.2.2). Catalysed by glutamate---cysteine ligase: gshAB (LMOSLCC2372_2849).
  trans,trans-Farnesyl diphosphate <=> di-trans,poly-cis-Undecaprenyl diphosphate. trans,trans-Farnesyl diphosphate + 8 Isopentenyl diphosphate <=> di-trans,poly-cis-Undecaprenyl diphosphate + 8 Diphosphate (R06447, EC 2.5.1.31). Catalysed by undecaprenyl diphosphate synthase: uppS (LMOSLCC2372_1376).
  trans,trans-Farnesyl diphosphate <=> all-trans-Heptaprenyl diphosphate. trans,trans-Farnesyl diphosphate + 4 Isopentenyl diphosphate <=> all-trans-Heptaprenyl diphosphate + 4 Diphosphate (R09247, EC 2.5.1.30). Catalysed by heptaprenyl diphosphate synthase component 1: hepS (LMOSLCC2372_1998); heptaprenyl diphosphate synthase component 2: hepT (LMOSLCC2372_1996).
  Acyl-carrier protein + Malonyl-CoA <=> Malonyl-[acyl-carrier protein]. Malonyl-CoA + Acyl-carrier protein <=> CoA + Malonyl-[acyl-carrier protein] (R01626, EC 2.3.1.39). Catalysed by [acyl-carrier-protein] S-malonyltransferase: fabD (LMOSLCC2372_1874).

This pathway is Biosynthesis of secondary metabolites - Listeria monocytogenes SLCC2372 (serotype 1/2c).
KEGG pathway lmx01110
Class: Pathway map
